Butanoate metabolism in Clostridium clostridioforme 90A1
Subsystem of AGORA2 Clostridium clostridioforme 90A1, a genome-scale metabolic model of Clostridium clostridioforme 90A1, version 2.01. It holds 7 reactions and 17 genes.

1. acyl-CoA dehydrogenase (butanoyl-CoA) (ACOAD1), EC 1.3.8.1
   crotonoyl-CoA(4-) + H+ + NADH ⇌ Butanoyl-CoA + NAD+  (cytosol)
   Genes: HMPREF1087_RS25755 or HMPREF1087_RS09510 or HMPREF1087_RS09520

2. butyrate---acetoacetate CoA-transferase (BCOAACT), EC 2.8.3.9
   Acetoacetate + Butanoyl-CoA ⇌ Acetoacetyl-CoA + Butyrate  (cytosol)
   Genes: HMPREF1087_RS25730 or HMPREF1087_RS25735

3. Acetyl-CoA:acetoacetyl-CoA transferase, reversible (ACACCTr), EC 2.8.3.8
   Acetoacetyl-CoA + Acetate ⇌ Acetoacetate + Acetyl-CoA  (cytosol)
   Genes: HMPREF1087_RS09150 and (HMPREF1087_RS09150 or HMPREF1087_RS11580)

4. Acetyl-CoA:butyrate-CoA transferase, reversible (BUTCTr), EC 2.8.3.8
   Acetate + Butanoyl-CoA ⇌ Acetyl-CoA + Butyrate  (cytosol)
   Genes: (HMPREF1087_RS11580 or HMPREF1087_RS09150) and HMPREF1087_RS09150

5. Butyrate kinase, reversible (BUTKr), EC 2.7.2.7
   ATP + Butyrate ⇌ ADP + Butanoyl phosphate  (cytosol)
   Genes: WP_002584358.1 or HMPREF1087_RS27805

6. acetoacetyl-CoA reductase reversible (PHPB2i)
   Acetoacetyl-CoA + H+ + NADPH → (S)-3-hydroxybutanoyl-CoA(4-) + NADP+  (cytosol)
   Genes: (HMPREF1087_RS20665 or HMPREF1087_RS25705 or HMPREF1087_RS25750 or WP_002584619.1 or HMPREF1087_RS11585 or HMPREF1087_RS26915) or (WP_002584619.1 or HMPREF1087_RS25750 or HMPREF1087_RS11585 or HMPREF1087_RS26915 or HMPREF1087_RS20665 or HMPREF1087_RS25705)

7. (S)-3-Hydroxybutanoyl-coa[c] 3-epimerase (3HBCOAE), EC 5.1.2.3
   (S)-3-hydroxybutanoyl-CoA(4-) ⇌ (R)-3-hydroxybutanoyl-CoA(4-)  (cytosol)
   Genes: (WP_002586636.1_B or WP_002586636.1_A) or (WP_002586636.1_B or WP_002586636.1_A)

Genes: WP_002586636.1_B, WP_002586636.1_A, HMPREF1087_RS09150, HMPREF1087_RS11580, HMPREF1087_RS25755, HMPREF1087_RS09510, HMPREF1087_RS09520, HMPREF1087_RS25730, HMPREF1087_RS25735, WP_002584358.1, HMPREF1087_RS27805, HMPREF1087_RS20665, HMPREF1087_RS25705, HMPREF1087_RS25750, WP_002584619.1, HMPREF1087_RS11585, HMPREF1087_RS26915